Cardiolipin Biosynthesis CL(22:6(4Z,7Z,10Z,13Z,16Z,19Z)/18:4(6Z,9Z,12Z,15Z)/16:0/18:0) (SMP0245039)

Organism: Homo sapiens
Category: Metabolite Pathway / Metabolic

Description
Cardiolipin (CL) is an important component of the inner mitochondrial membrane where it constitutes about 20% of the total lipid composition. It is essential for the optimal function of numerous enzymes that are involved in mitochondrial energy metabolism (Wikipedia). Cardiolipin biosynthesis occurs mainly in the mitochondria, but there also exists an alternative synthesis route for CDP-diacylglycerol that takes place in the endoplasmic reticulum. This second route may supplement this pathway. All membrane-localized enzymes are coloured dark green in the image. First, dihydroxyacetone phosphate (or glycerone phosphate) from glycolysis is used by the cytosolic enzyme glycerol-3-phosphate dehydrogenase [NAD(+)] to synthesize sn-glycerol 3-phosphate. Second, the mitochondrial outer membrane enzyme glycerol-3-phosphate acyltransferase esterifies an acyl-group to the sn-1 position of sn-glycerol 3-phosphate to form 1-acyl-sn-glycerol 3-phosphate (lysophosphatidic acid or LPA). Third, the enzyme 1-acyl-sn-glycerol-3-phosphate acyltransferase converts LPA into phosphatidic acid (PA or 1,2-diacyl-sn-glycerol 3-phosphate) by esterifying an acyl-group to the sn-2 position of the glycerol backbone. PA is then transferred to the inner mitochondrial membrane to continue cardiolipin synthesis. Fourth, magnesium-dependent phosphatidate cytidylyltransferase catalyzes the conversion of PA into CDP-diacylglycerol. Fifth, CDP-diacylglycerol--glycerol-3-phosphate 3-phosphatidyltransferase synthesizes phosphatidylglycerophosphate (PGP). Sixth, phosphatidylglycerophosphatase and protein-tyrosine phosphatase dephosphorylates PGP to form phosphatidylglycerol (PG). Last, cardiolipin synthase catalyzes the synthesis of cardiolipin by transferring a phosphatidyl group from a second CDP-diacylglycerol to PG. It requires a divalent metal cation cofactor.

Reactions among these elements
1. Dihydroxyacetone phosphate + NADH => Glycerol 3-phosphate + NAD; enzyme: Glycerol-3-phosphate dehydrogenase [NAD(+)], cytoplasmic (GPD1)
2. Docosahexaenoyl-CoA + Glycerol 3-phosphate => Coenzyme A + LysoPA(22:6(4Z,7Z,10Z,13Z,16Z,19Z)/0:0); enzyme: Glycerol-3-phosphate acyltransferase (GPAM)

Proteins
Glycerol-3-phosphate dehydrogenase [NAD(+)], cytoplasmic (GPD1, P21695); 1-Acyl-sn-glycerol-3-phosphate acyltransferase epsilon (AGPAT5, Q9NUQ2); Phosphatidate cytidylyltransferase 2 (CDS2, O95674); CDP-diacylglycerol--glycerol-3-phosphate 3-phosphatidyltransferase, mitochondrial (PGS1, Q32NB8); Phosphatidylglycerophosphatase and protein-tyrosine phosphatase 1 (PTPMT1, Q8WUK0); Cardiolipin synthase (CRLS1, Q9UJA2); Glycerol-3-phosphate acyltransferase

Genes in the diagram
GPAM

Metabolites
CDP-DG(16:0/18:0); Coenzyme A; Cytidine monophosphate; Cytidine triphosphate; Dihydroxyacetone phosphate; Docosahexaenoyl-CoA; Glycerol 3-phosphate; Hydrogen Ion; LysoPA(22:6(4Z,7Z,10Z,13Z,16Z,19Z)/0:0); NAD; NADH; PA(22:6(4Z,7Z,10Z,13Z,16Z,19Z)/18:4(6Z,9Z,12Z,15Z)); PG(16:0/16:0); Phosphate; Pyrophosphate; Stearidonoyl-CoA; Water

References
PMID 16678169, PMID 21173190, PMID 22409430, PMID 18238778, PMID 16460752, PMID 24549054, PMID 7772607, PMID 14702039, PMID 17974005